HOT1A3_carveme_annotations_gapfill_model_SEED_model (wosnat/HOT1A3-model): Reactions with no subsystem (part 2 of 2)
Organism: an organism or community that the file does not name
301 reactions and 180 genes.

reaction | equation | compartment | EC | gene rule | PMID
L methionine thioredoxin disulfide S oxidoreductase L methionine R S oxide forming | H2O + L-Methionine + trdox <=> trdrd + L-Methionine (R)-S-oxide | cytosol_0 | 1.8.4.14 | ACZ81_RS02285 or ACZ81_RS02350 or ACZ81_RS04330 or ACZ81_RS10190 or ACZ81_RS16400 or ACZ81_RS15795 or ACZ81_RS11700 | -
hydrogen peroxide reductase (thioredoxin) | H2O2 + trdrd => 2 H2O + trdox | cytosol_0 | 1.11.1.- | ACZ81_RS02285 or ACZ81_RS10770 or ACZ81_RS08845 or ACZ81_RS05925 or ACZ81_RS02350 or ACZ81_RS04330 or ACZ81_RS08840 or ACZ81_RS15795 | -
L-allo-threonine dehydrogenase | NADP + L-Allothreonine <=> NADPH + H+ + L-2-Amino-acetoacetate | cytosol_0 | - | ACZ81_RS13275 or ACZ81_RS12960 or ACZ81_RS10715 | -
stearoyl-CoA desaturase (n-C18:0CoA -> n-C18:1CoA) | NADPH + O2 + 2 H+ + strcoa => 2 H2O + NADP + Octadecenoyl-CoA | cytosol_0 | - | ACZ81_RS16250 or ACZ81_RS05785 | -
murein crosslinking transpeptidase 1B:(A2pm->A2pm) (periplasm) | two linked disacharide pentapeptide murein units (uncrosslinked, middle of chain) <=> Ala-Ala + two disacharide linked murein units, pentapeptide corsslinked tripeptide (A2pm->A2pm) (middle of chain) | cytosol_0 | - | ACZ81_RS01990 or ACZ81_RS05240 or ACZ81_RS01785 | -
murein L,D-carboxypeptidase (murein5p5p) (periplasm) | H2O + two linked disacharide pentapeptide murein units (uncrosslinked, middle of chain) <=> Ala-Ala + two linked disacharide pentapeptide and tripeptide murein units (uncrosslinked, middle of chain) | cytosol_0 | 3.4.17.13 | ACZ81_RS05240 | -
murein L,D-carboxypeptidase (murein5px4p) (periplasm) | H2O + two disacharide linked murein units, pentapeptide crosslinked tetrapeptide (A2pm->D-ala) (middle of chain) <=> Ala-Ala + two disacharide linked murein units, tripeptide crosslinked tetrapeptide (A2pm->D-ala) (middle of chain) | cytosol_0 | 3.4.17.13 | ACZ81_RS05240 | -
murein L,D-carboxypeptidase (murein5px3p) (periplasm) | H2O + two disacharide linked murein units, pentapeptide corsslinked tripeptide (A2pm->A2pm) (middle of chain) <=> Ala-Ala + two disacharide linked murein units, tripeptide crosslinked tripeptide (A2pm->A2pm) (middle of chain) | cytosol_0 | 3.4.17.13 | ACZ81_RS05240 | -
murein L,D-endopeptidase (murein3px3p) (periplasm) | H2O + two disacharide linked murein units, tripeptide crosslinked tripeptide (A2pm->A2pm) (middle of chain) <=> two linked disacharide tripeptide murein units (uncrosslinked, middle of chain) | cytosol_0 | - | ACZ81_RS10780 or ACZ81_RS02155 or ACZ81_RS14730 or ACZ81_RS12760 or ACZ81_RS09250 or ACZ81_RS05830 or ACZ81_RS02720 | -
murein lytic transglycosylase (murein3p3p) (periplasm) | two linked disacharide tripeptide murein units (uncrosslinked, middle of chain) <=> 2 N-Acetyl-D-glucosamine(anhydrous)N-Acetylmuramyl-tripeptide | cytosol_0 | - | ACZ81_RS01780 or ACZ81_RS08585 or ACZ81_RS04935 or ACZ81_RS02655 or ACZ81_RS12145 | -
murein lytic transglycosylase (murein4p3p) (periplasm) | two linked disacharide tetrapeptide and tripeptide murein units (uncrosslinked, middle of chain) <=> N-Acetyl-D-glucosamine(anhydrous)N-Acetylmuramyl-tripeptide + N-Acetyl-D-glucosamine(anhydrous)N-Acetylmuramyl-tetrapeptide | cytosol_0 | - | ACZ81_RS12145 or ACZ81_RS02655 or ACZ81_RS01780 or ACZ81_RS04935 or ACZ81_RS08585 | -
N-Acetyl-D-glucosamine(anhydrous)N-Acetylmuramyl-tripeptide amidase | H2O + N-Acetyl-D-glucosamine(anhydrous)N-Acetylmuramyl-tripeptide <=> L-alanine-D-glutamate-meso-2,6-diaminoheptanedioate + N-Acetyl-D-glucosamine(anhydrous)N-Acetylmuramic acid | cytosol_0 | - | ACZ81_RS14670 or ACZ81_RS15335 or ACZ81_RS18315 | -
UDP-N-acetylmuramate:L-alanyl-gamma-D-glutamyl-meso-diaminopimelate ligase | ATP + UDP-MurNAc + L-alanine-D-glutamate-meso-2,6-diaminoheptanedioate => ADP + Phosphate + H+ + UDP-N-acetylmuramoyl-L-alanyl-D-gamma-glutamyl-meso-2-6-diaminopimelate | cytosol_0 | - | ACZ81_RS00885 | -
anhydrous-N-Acetylmuramyl-tripeptide amidase | H2O + 1,6-anhydrous-N-Acetylmuramyl-tripeptide <=> L-alanine-D-glutamate-meso-2,6-diaminoheptanedioate + 1,6-anhydrous-N-Acetylmuramate | cytosol_0 | - | ACZ81_RS14670 | -
1,6-anhydrous-N-Acetylmuramate kinase | H2O + ATP + 1,6-anhydrous-N-Acetylmuramate => ADP + MurNAc 6-phosphate | cytosol_0 | - | ACZ81_RS15415 | -
N-Acetyl-D-glucosamine(anhydrous)N-Acetylmuramyl beta -1,4-N-acetylglucosaminidase | H2O + N-Acetyl-D-glucosamine(anhydrous)N-Acetylmuramic acid <=> N-Acetyl-D-glucosamine + 1,6-anhydrous-N-Acetylmuramate | cytosol_0 | - | ACZ81_RS08140 | -
N-Acetyl-D-glucosamine(anhydrous)N-Acetylmuramyl-tetrapeptide beta -1,4-N-acetylglucosaminidase | H2O + N-Acetyl-D-glucosamine(anhydrous)N-Acetylmuramyl-tetrapeptide <=> N-Acetyl-D-glucosamine + 1,6-anhydrous-N-Acetylmuramyl-tetrapeptide | cytosol_0 | - | ACZ81_RS08140 | -
N-Acetyl-D-glucosamine(anhydrous)N-Acetylmuramyl-tripeptide beta -1,4-N-acetylglucosaminidase | H2O + N-Acetyl-D-glucosamine(anhydrous)N-Acetylmuramyl-tripeptide <=> N-Acetyl-D-glucosamine + 1,6-anhydrous-N-Acetylmuramyl-tripeptide | cytosol_0 | - | ACZ81_RS08140 | -
anhydrous-N-Acetylmuramyl-tetrapeptide amidase | H2O + 1,6-anhydrous-N-Acetylmuramyl-tetrapeptide <=> L-alanine-D-glutamate-meso-2,6-diaminoheptanedioate-D-alanine + 1,6-anhydrous-N-Acetylmuramate | cytosol_0 | - | ACZ81_RS14670 | -
UDP-N-acetylmuramate:L-alanyl-gamma-D-glutamyl-meso-diaminopimelate-D-alanine ligase | ATP + UDP-MurNAc + L-alanine-D-glutamate-meso-2,6-diaminoheptanedioate-D-alanine => ADP + Phosphate + H+ + UDP-N-acetylmuramoyl-L-alanyl-D-gamma-glutamyl-meso-2,6-diaminopimelate-D-alanine | cytosol_0 | - | ACZ81_RS00885 | -
N-Acetyl-D-glucosamine(anhydrous)N-Acetylmuramyl-tetrapeptide amidase | H2O + N-Acetyl-D-glucosamine(anhydrous)N-Acetylmuramyl-tetrapeptide <=> L-alanine-D-glutamate-meso-2,6-diaminoheptanedioate-D-alanine + N-Acetyl-D-glucosamine(anhydrous)N-Acetylmuramic acid | cytosol_0 | - | ACZ81_RS14670 or ACZ81_RS18315 or ACZ81_RS15335 | -
murein lytic transglycosylase (murein4px4p4p) (periplasm) | three disacharide linked murein units (tetrapeptide crosslinked tetrapeptide (A2pm->D-ala), one uncrosslinked tetrapaptide) (middle of chain) <=> N-Acetyl-D-glucosamine(anhydrous)N-Acetylmuramyl-tetrapeptide + two disacharide linked murein units, tetrapeptide corsslinked tetrapeptide (A2pm->D-ala) (middle of chain) | cytosol_0 | - | ACZ81_RS01780 or ACZ81_RS04935 or ACZ81_RS08585 or ACZ81_RS02655 or ACZ81_RS12145 | -
murein lytic transglycosylase (murein4p4p) (periplasm) | two linked disacharide tetrapeptide murein units (uncrosslinked, middle of chain) <=> 2 N-Acetyl-D-glucosamine(anhydrous)N-Acetylmuramyl-tetrapeptide | cytosol_0 | - | ACZ81_RS01780 or ACZ81_RS08585 or ACZ81_RS04935 or ACZ81_RS02655 or ACZ81_RS12145 | -
murein D,D-endopeptidase (murein4px4p) (periplasm) | H2O + two disacharide linked murein units, tetrapeptide corsslinked tetrapeptide (A2pm->D-ala) (middle of chain) <=> two linked disacharide tetrapeptide murein units (uncrosslinked, middle of chain) | cytosol_0 | - | ACZ81_RS15410 | -
murein L,D-carboxypeptidase (murein4p4p) (periplasm) | H2O + two linked disacharide tetrapeptide murein units (uncrosslinked, middle of chain) <=> D-Alanine + two linked disacharide tetrapeptide and tripeptide murein units (uncrosslinked, middle of chain) | cytosol_0 | 3.4.17.13 | ACZ81_RS05240 | -
murein D,D-carboxypeptidase (murein5p5p) (periplasm) | H2O + two linked disacharide pentapeptide murein units (uncrosslinked, middle of chain) <=> D-Alanine + two linked disacharide pentapeptide and tetrapeptide murein units (uncrosslinked, middle of chain) | cytosol_0 | 3.4.16.4 | ACZ81_RS09295 | -
murein D,D-carboxypeptidase (murein5p4p) (periplasm) | H2O + two linked disacharide pentapeptide and tetrapeptide murein units (uncrosslinked, middle of chain) <=> D-Alanine + two linked disacharide tetrapeptide murein units (uncrosslinked, middle of chain) | cytosol_0 | 3.4.16.4 | ACZ81_RS09295 | -
murein D,D-carboxypeptidase (murein5px4px4p) (periplasm) | H2O + three disacharide linked murein units (pentapeptide crosslinked tetrapeptide (A2pm->D-ala) tetrapeptide corsslinked tetrapeptide (A2pm->D-ala)) (middle of chain) <=> D-Alanine + three disacharide linked murein units (tetrapeptide crosslinked tetrapeptide (A2pm->D-ala) & tetrapeptide corsslinked tetrapeptide (A2pm->D-ala)) (middle of chain) | cytosol_0 | 3.4.16.4 | ACZ81_RS09295 | -
murein crosslinking transpeptidase 1A:(A2pm->D-ala) (periplasm) | two linked disacharide pentapeptide murein units (uncrosslinked, middle of chain) <=> D-Alanine + two disacharide linked murein units, pentapeptide crosslinked tetrapeptide (A2pm->D-ala) (middle of chain) | cytosol_0 | - | ACZ81_RS14795 or ACZ81_RS01990 or ACZ81_RS01785 or ACZ81_RS09310 | -
murein D,D-carboxypeptidase (murein5px4p) (periplasm) | H2O + two disacharide linked murein units, pentapeptide crosslinked tetrapeptide (A2pm->D-ala) (middle of chain) <=> D-Alanine + two disacharide linked murein units, tetrapeptide corsslinked tetrapeptide (A2pm->D-ala) (middle of chain) | cytosol_0 | 3.4.16.4 | ACZ81_RS09295 | -
murein L,D-carboxypeptidase (murein4p3p) (periplasm) | H2O + two linked disacharide tetrapeptide and tripeptide murein units (uncrosslinked, middle of chain) <=> D-Alanine + two linked disacharide tripeptide murein units (uncrosslinked, middle of chain) | cytosol_0 | 3.4.17.13 | ACZ81_RS05240 | -
murein crosslinking transpeptidase 1A:(A2pm->D-ala) (periplasm) | three linked disacharide pentapeptide murein units (uncrosslinked, middle of chain) <=> 2 D-Alanine + three disacharide linked murein units (pentapeptide crosslinked tetrapeptide (A2pm->D-ala) tetrapeptide corsslinked tetrapeptide (A2pm->D-ala)) (middle of chain) | cytosol_0 | - | ACZ81_RS01785 or ACZ81_RS09310 or ACZ81_RS14795 or ACZ81_RS01990 | -
murein D,D-carboxypeptidase (murein5p3p) (periplasm) | H2O + two linked disacharide pentapeptide and tripeptide murein units (uncrosslinked, middle of chain) <=> D-Alanine + two linked disacharide tetrapeptide and tripeptide murein units (uncrosslinked, middle of chain) | cytosol_0 | 3.4.16.4 | ACZ81_RS09295 | -
murein D,D-endopeptidase (murein3px4p) (periplasm) | H2O + two disacharide linked murein units, tripeptide crosslinked tetrapeptide (A2pm->D-ala) (middle of chain) <=> two linked disacharide tetrapeptide and tripeptide murein units (uncrosslinked, middle of chain) | cytosol_0 | - | ACZ81_RS15410 | -
murein D,D-endopeptidase (murein5px4p) (periplasm) | H2O + two disacharide linked murein units, pentapeptide crosslinked tetrapeptide (A2pm->D-ala) (middle of chain) <=> two linked disacharide pentapeptide and tetrapeptide murein units (uncrosslinked, middle of chain) | cytosol_0 | - | ACZ81_RS15410 | -
murein D,D-endopeptidase (murein4px4px4p) (periplasm) | H2O + three disacharide linked murein units (tetrapeptide crosslinked tetrapeptide (A2pm->D-ala) & tetrapeptide corsslinked tetrapeptide (A2pm->D-ala)) (middle of chain) <=> three disacharide linked murein units (tetrapeptide crosslinked tetrapeptide (A2pm->D-ala), one uncrosslinked tetrapaptide) (middle of chain) | cytosol_0 | - | ACZ81_RS15410 | -
murein L,D-endopeptidase (murein5px3p) (periplasm) | H2O + two disacharide linked murein units, pentapeptide corsslinked tripeptide (A2pm->A2pm) (middle of chain) <=> two linked disacharide pentapeptide and tripeptide murein units (uncrosslinked, middle of chain) | cytosol_0 | - | ACZ81_RS09250 or ACZ81_RS12760 or ACZ81_RS02720 or ACZ81_RS05830 or ACZ81_RS10780 or ACZ81_RS02155 or ACZ81_RS14730 | -
Lactose galactohydrolase | H2O + LACT <=> D-Glucose + Galactose | cytosol_0 | 3.2.1.108, 3.2.1.23 | ACZ81_RS01185 or ACZ81_RS18565 | -
Maltodextrin glucosidase (maltopentaose) | H2O + Maltopentaose <=> D-Glucose + Maltotetraose | cytosol_0 | - | ACZ81_RS12660 | -
Maltodextrin glucosidase (maltohexaose) | H2O + Maltohexaose <=> D-Glucose + Maltopentaose | cytosol_0 | - | ACZ81_RS12660 | -
Maltodextrin glucosidase (maltotetraose) | H2O + Maltotetraose <=> D-Glucose + Amylotriose | cytosol_0 | - | ACZ81_RS12660 or ACZ81_RS09865 | -
Maltodextrin glucosidase (maltoheptaose) | H2O + Maltoheptaose <=> D-Glucose + Maltohexaose | cytosol_0 | - | ACZ81_RS12660 | -
Amylomaltase (maltohexaose) | Maltose + Maltohexaose <=> D-Glucose + Maltoheptaose | cytosol_0 | 2.4.1.25 | ACZ81_RS11720 | -
Maltodextrin phosphorylase (maltoheptaose) | Phosphate + Maltoheptaose <=> Glucose-1-phosphate + Maltohexaose | cytosol_0 | - | ACZ81_RS07425 | -
Maltodextrin phosphorylase (maltopentaose) | Phosphate + Maltopentaose <=> Glucose-1-phosphate + Maltotetraose | cytosol_0 | - | ACZ81_RS07425 | -
Maltodextrin phosphorylase (maltohexaose) | Phosphate + Maltohexaose <=> Glucose-1-phosphate + Maltopentaose | cytosol_0 | - | ACZ81_RS07425 | -
diacylglycerol kinase (n-C14:1) | ATP + 1,2-Diacyl-sn-glycerol ditetradec-7-enoyl => ADP + 1,2-ditetradec-7-enoyl-sn-glycerol 3-phosphate | cytosol_0 | 2.7.1.107 | ACZ81_RS10335 | -
CDP-diacylglycerol synthetase (n-C14:1) | CTP + 1,2-ditetradec-7-enoyl-sn-glycerol 3-phosphate => PPi + H+ + CDP-1,2-ditetradec-7-enoylglycerol | cytosol_0 | 2.7.7.41 | ACZ81_RS04855 | -
biotin synthase | 2 S + Dethiobiotin <=> H+ + BIOT + H2S | cytosol_0 | - | ACZ81_RS13285 or ACZ81_RS07295 or ACZ81_RS03590 or ACZ81_RS10715 or ACZ81_RS16865 | -
Biotin synthase | Dethiobiotin + 2 NAD + H2S + H2O + ATP => AMP + 2 NADH + 3 H+ + PPi + BIOT | cytosol_0 | - | unknown gene | -
2C methyl D erythritol 2 4 cyclodiphosphate dehydratase | NADH + H+ + 2-C-methyl-D-erythritol2-4-cyclodiphosphate => H2O + NAD + 1-Hydroxy-2-methyl-2-butenyl 4-diphosphate | cytosol_0 | - | ACZ81_RS13475 | -
b-ketoacyl synthetase (n-C18:1) | 15 NADPH + Acetyl-CoA + 22 H+ + 8 Malonyl-CoA => 7 H2O + 15 NADP + 9 CoA + 8 CO2 + octadecenoate | cytosol_0 | - | ACZ81_RS12200 | -
lactate oxidation | L-Lactate + Ubiquinone-8 => Pyruvate + Ubiquinol-8 | cytosol_0 | 1.1.2.3 | ACZ81_RS16055 | -
alanine transaminase | Pyridoxal phosphate + L-Alanine <=> Pyruvate + Pyridoxamine phosphate | cytosol_0 | - | ACZ81_RS13050 | -
Nucleoside triphosphate tripolyhydrolase | H2O + GTP => Guanosine + Triphosphate | cytosol_0 | 3.1.5.1 | ACZ81_RS11250 | -
Triphosphate phosphohydrolase | H2O + Triphosphate => Phosphate + PPi + 2 H+ | cytosol_0 | 3.6.1.1, 3.6.1.25 | ACZ81_RS04010 | -
polyphosphate kinase | ATP + PPi + H+ <=> ADP + Triphosphate | cytosol_0 | 2.7.4.1 | ACZ81_RS15465 or ACZ81_RS04015 | -
b-ketoacyl synthetase (n-C14:0) | 12 NADPH + Acetyl-CoA + 17 H+ + 6 Malonyl-CoA => 5 H2O + 12 NADP + 7 CoA + 6 CO2 + Myristic acid | cytosol_0 | - | ACZ81_RS12200 | -
acyl-CoA dehydrogenase (octanoyl-CoA) | NADH + H+ + (2E)-Octenoyl-CoA => NAD + Octanoyl-CoA | cytosol_0 | - | ACZ81_RS10835 | -
fatty-acid-CoA thioesterase (octanoate) | H2O + Octanoyl-CoA => CoA + H+ + octanoate | cytosol_0 | - | ACZ81_RS10170 | -
(S)-alpha-hydroxyglutarate dehydrogenase | NAD + (S)-2-Hydroxyglutarate <=> NADH + 2-Oxoglutarate + H+ | cytosol_0 | 1.1.1.399, 1.1.1.95 | ACZ81_RS14595 | -
D-Lysine:2-oxoglutarate aminotransferase | D-Lysine + 2-Oxoglutarate => 2-Oxo-6-aminocaproate + L-Glutamate | cytosol_0 | 2.6.1.21 | unknown gene | -
menaquinone biosynthesis protein related | 2-Oxoglutarate + Isochorismate + H+ => SHCHC + Pyruvate + CO2 | cytosol_0 | 2.5.1.64, 4.1.1.71, 4.1.3.- | unknown gene | -
3-hydroxyacyl-CoA dehydratase (3-hydroxyoctadecanoyl-CoA) | (S)-3-Hydroxyoctadecanoyl-CoA <=> H2O + (2E)-Octadecenoyl-CoA | cytosol_0 | 4.2.1.17 | ACZ81_RS06280 or ACZ81_RS06160 or ACZ81_RS02650 | -
acyl-CoA dehydrogenase (octadecanoyl-CoA) | FAD + 2 H+ + strcoa <=> FADH2 + (2E)-Octadecenoyl-CoA | cytosol_0 | 1.3.99.3 | ACZ81_RS13940 or ACZ81_RS08660 or ACZ81_RS11100 or ACZ81_RS10835 | -
adentylate kinase (ITP) | AMP + H+ + ITP <=> ADP + IDP | cytosol_0 | - | ACZ81_RS12780 | -
GDP-mannose mannosyl hydrolase | H2O + GDP-mannose <=> GDP + D-Mannose | cytosol_0 | - | ACZ81_RS17080 | -
acyl-CoA dehydrogenase (tetradecanoyl-CoA) | NADH + H+ + (2E)-Tetradecenoyl-CoA => NAD + Myristoyl-CoA | cytosol_0 | - | ACZ81_RS10835 | -
myristoyl CoA hydrolase | H2O + Myristoyl-CoA => CoA + H+ + Myristic acid | cytosol_0 | 3.1.2.2 | ACZ81_RS07205 or ACZ81_RS10170 | -
b ketoacyl synthetase palmitate n C16 0 | 14 NADPH + Acetyl-CoA + 20 H+ + 7 Malonyl-CoA => 6 H2O + 14 NADP + 8 CoA + 7 CO2 + Palmitate | cytosol_0 | - | ACZ81_RS12200 | -
2 dehydro L idonate NADP plus 5 oxidoreductase | NADPH + H+ + 2,5-diketo-D-gluconate <=> NADP + 2-Dehydro-L-gulonate | cytosol_0 | 1.1.1.-, 1.1.1.274 | ACZ81_RS06945 or ACZ81_RS05660 | -
iron (III) dicitrate transport via ABC system | H2O [cytosol_0] + ATP [cytosol_0] + 2 Citrate [extracellular_0] + fe3 [extracellular_0] => ADP [cytosol_0] + Phosphate [cytosol_0] + H+ [cytosol_0] + 2 Citrate [cytosol_0] + fe3 [cytosol_0] | several | - | ACZ81_RS06695 | -
citrate hydroxymutase | Citrate => Isocitrate | cytosol_0 | 4.2.1.3 | ACZ81_RS01640 or ACZ81_RS15300 or ACZ81_RS03455 | -
Fe(III) reduction | FADH2 + 2 fe3 <=> FAD + 3 H+ + 2 Fe2+ | cytosol_0 | - | ACZ81_RS17435 | -
3-oxoacyl-[acyl-carrier-protein] reductase (n-C4:0) | NADPH + Acetoacetyl-ACP <=> NADP + (R)-3-Hydroxyacyl-[acyl-carrier protein] | cytosol_0 | 1.1.1.100 | ACZ81_RS08565 or ACZ81_RS11095 or ACZ81_RS05950 | -
3-hydroxyacyl-[acyl-carrier-protein] dehydratase (n-C4:0) | (R)-3-Hydroxyacyl-[acyl-carrier protein] <=> H2O + But-2-enoyl-[acyl-carrier protein] | cytosol_0 | 4.2.1.58 | ACZ81_RS04880 or ACZ81_RS10285 | -
acyl-CoA dehydrogenase (hexadecanoyl-CoA) | NADH + H+ + (2E)-Hexadecenoyl-CoA => NAD + Palmitoyl-CoA | cytosol_0 | - | ACZ81_RS10835 | -
Palmitoyl-CoA desaturase (n-C16:0CoA -> n-C16:1CoA) | NADPH + O2 + 2 H+ + Palmitoyl-CoA => 2 H2O + NADP + Hexadecenoyl-CoA | cytosol_0 | - | ACZ81_RS16250 or ACZ81_RS05785 | -
3-ketoacyl-CoA thiolase | H+ + Palmitoyl-CoA + Acetyl-CoA => 3-Oxostearoyl-CoA + CoA | cytosol_0 | 2.3.1.16 | unknown gene | -
3-hydroxyacyl-CoA dehydrogenase (3-oxooctadecanoyl-CoA) | NAD + (S)-3-Hydroxyoctadecanoyl-CoA <=> NADH + H+ + 3-Oxostearoyl-CoA | cytosol_0 | 1.1.1.35 | ACZ81_RS02650 or ACZ81_RS06160 | -
acyl-CoA dehydrogenase (decanoyl-CoA) | NADH + H+ + (2E)-Decenoyl-CoA => NAD + Decanoyl-CoA | cytosol_0 | - | ACZ81_RS10835 | -
decanoyl CoA hydrolase | H2O + Decanoyl-CoA => CoA + H+ + Decanoate | cytosol_0 | 3.1.2.2 | ACZ81_RS10170 | -
adentylate kinase (GTP) | AMP + GTP + H+ <=> ADP + GDP | cytosol_0 | - | ACZ81_RS12780 | -
rxn04132 | H2O + 5-Hydroxyisourate => CO2 + H+ + (R)-Allantoin | cytosol_0 | - | unknown gene | -
mannose 6-phosphate phosphatase | H2O + D-mannose-6-phosphate => Phosphate + D-Mannose | cytosol_0 | - | ACZ81_RS09440 | -
5'-nucleotidase (dIMP) | H2O + dIMP => Phosphate + Deoxyinosine | cytosol_0 | 3.1.3.5 | ACZ81_RS11245 or ACZ81_RS19360 | -
thiazole phosphate synthesis | ATP + L-Tyrosine + L-Cysteine + 1-deoxy-D-xylulose5-phosphate => H2O + CO2 + PPi + AMP + L-Alanine + 2 H+ + 4-Methyl-5--2-phosphoethyl-thiazole + 4-Hydroxy-benzylalcohol | cytosol_0 | - | ACZ81_RS11365 or ACZ81_RS09735 or ACZ81_RS00480 or ACZ81_RS13015 or ACZ81_RS14255 or ACZ81_RS00475 or ACZ81_RS13535 | -
4-hydroxy-benzyl-alcohol dehydrogenase | NAD + 4-Hydroxy-benzylalcohol => H+ + p-Hydroxybenzaldehyde + NADH | cytosol_0 | - | unknown gene | -
uricase | 2 H2O + O2 + Urate => CO2 + H2O2 + H+ + Allantoin | cytosol_0 | 1.7.3.3 | ACZ81_RS07790 or ACZ81_RS07785 | -
Allantoin amidohydrolase | H2O + Allantoin <=> Allantoate | cytosol_0 | 3.5.2.5 | ACZ81_RS07815 | -
allantoate amidohydrolase | 2 H2O + 2 H+ + Allantoate => CO2 + 2 NH3 + Ureidoglycolate | cytosol_0 | 3.5.3.9 | ACZ81_RS07880 | -
protoporphyrinogen oxidase (aerobic) | 1.5 O2 + ProtoporphyrinogenIX => 3 H2O + Protoporphyrin | cytosol_0 | 1.3.3.4 | ACZ81_RS15515 or ACZ81_RS05860 or ACZ81_RS07335 | -
1,4-alpha-glucan branching enzyme (glycogen -> bglycogen) | Glycogen <=> branching glycogen | cytosol_0 | 2.4.1.18 | ACZ81_RS11715 | -
L-Histidinol:NAD+ oxidoreductase | H2O + 2 NAD + L-Histidinol <=> 2 NADH + 3 H+ + L-Histidine | cytosol_0 | 1.1.1.23 | ACZ81_RS12710 | -
diacylglycerol kinase (n-C12:0) | ATP + 1,2-Diacyl-sn-glycerol didodecanoyl => ADP + 1,2-didodecanoyl-sn-glycerol 3-phosphate | cytosol_0 | 2.7.1.107 | ACZ81_RS10335 | -
CDP-diacylglycerol synthetase (n-C12:0) | CTP + 1,2-didodecanoyl-sn-glycerol 3-phosphate => PPi + H+ + CDP-1,2-didodecanoylglycerol | cytosol_0 | 2.7.7.41 | ACZ81_RS04855 | -
acyl-CoA dehydrogenase (dodecanoyl-CoA) | NADH + H+ + (2E)-Dodecenoyl-CoA => NAD + Lauroyl-CoA | cytosol_0 | - | ACZ81_RS10835 | -
rxn04133 | H2O + 5-Hydroxyisourate => CO2 + H+ + Allantoin | cytosol_0 | - | unknown gene | -
Pyridoxine 5'-phosphate synthase | NAD + 4-(Phosphonooxy)-threonine + 1-deoxy-D-xylulose5-phosphate => 2 H2O + NADH + Phosphate + CO2 + H+ + Pyridoxine phosphate | cytosol_0 | - | ACZ81_RS03495 or ACZ81_RS03545 | -
4-amino-2-methyl-5-phosphomethylpyrimidine synthetase | H2O + NAD + AIR <=> NADH + 2 Formate + 4 H+ + 4-Amino-5-phosphomethyl-2-methylpyrimidine | cytosol_0 | - | ACZ81_RS00500 | -
FADH2 NAD plus oxidoreductase | NADH + FAD + 2 H+ <=> NAD + FADH2 | cytosol_0 | 1.5.1.37 | ACZ81_RS17435 | -
b-ketoacyl synthetase (n-C16:1) | 13 NADPH + Acetyl-CoA + 19 H+ + 7 Malonyl-CoA => 6 H2O + 13 NADP + 8 CoA + 7 CO2 + hexadecenoate | cytosol_0 | - | ACZ81_RS12200 | -
Nucleoside triphosphate pyrophosphorylase (dttp) | H2O + TTP => PPi + 2 H+ + dTMP | cytosol_0 | 3.6.1.- | ACZ81_RS03565 or ACZ81_RS01140 | -
diacylglycerol kinase (n-C14:0) | ATP + 1,2-Diacyl-sn-glycerol ditetradecanoyl => ADP + 1,2-ditetradecanoyl-sn-glycerol 3-phosphate | cytosol_0 | 2.7.1.107 | ACZ81_RS10335 | -
CDP-diacylglycerol synthetase (n-C14:0) | CTP + 1,2-ditetradecanoyl-sn-glycerol 3-phosphate => PPi + H+ + CDP-1,2-ditetradecanoylglycerol | cytosol_0 | 2.7.7.41 | ACZ81_RS04855 | -
2-Methyl-4-amino-5-hydroxymethylpyrimidine diphosphatase | H2O + 4-Amino-2-methyl-5-diphosphomethylpyrimidine => Phosphate + 2 H+ + 4-Amino-5-phosphomethyl-2-methylpyrimidine | cytosol_0 | - | ACZ81_RS03230 or ACZ81_RS09440 | -
nucleoside-triphosphatase (dITP) | H2O + dITP => Phosphate + H+ + dIDP | cytosol_0 | 3.6.1.15 | ACZ81_RS19355 | -
ornithine carbamoyltransferase | Carbamoylphosphate + 2,5-Diaminopentanoate <=> Phosphate + H+ + Citrulline | cytosol_0 | 2.1.3.3 | ACZ81_RS02050 | -
enterobactin Fe(III) binding (spontaneous) | Enterobactin + fe3 => Fe-enterochlin | extracellular_0 | - | unknown gene | -
2-octaprenyl-6-methoxyphenol hydroxylase | 2-Octaprenyl-6-methoxyphenol + O2 => 2-Octaprenyl-6-methoxy-1,4-benzoquinone + H2O | cytosol_0 | - | unknown gene | -
pimeloyl-coa dehydrogenase | 6-Carboxyhex-2-enoyl-CoA + FADH2 => FAD + 2 H+ + Pimeloyl-CoA | cytosol_0 | - | unknown gene | -
riboflavin synthase alpha chain | 5-Amino-6--5-phosphoribitylaminouracil + 4--1-D-Ribitylamino-5-aminouracil => Phosphate + 2 6-7-Dimethyl-8--1-D-ribityllumazine | cytosol_0 | - | unknown gene | -
LPS heptose kinase I (LPS core synthesis) | heptosyl-heptosyl-kdo2-lipidA + ATP => 4 H+ + ADP + phospho-heptosyl-heptosyl-kdo2-lipidA | cytosol_0 | - | unknown gene | -
heptosyltransferase III (LPS core synthesis) | ADP-L-glycero-D-manno-heptose + phospho-heptosyl-heptosyl-kdo2-lipidA => ADP + heptosyl-phospho-heptosyl-heptosyl-kdo2-lipidA | cytosol_0 | - | unknown gene | -
LPS heptose kinase II (LPS core synthesis) | ATP + heptosyl-phospho-heptosyl-heptosyl-kdo2-lipidA => ADP + phospho-heptosyl-phospho-heptosyl-heptosyl-kdo2-lipidA + H+ | cytosol_0 | - | unknown gene | -
3-deoxy-D-manno-octulosonic acid transferase III (LPS core biosynthesis) | phospho-heptosyl-phospho-heptosyl-heptosyl-kdo2-lipidA + CMP-KDO => H+ + CMP + kdo-phospho-heptosyl-phospho-heptosyl-heptosyl-kdo2-lipidA | cytosol_0 | - | unknown gene | -
rhamnosyltransferase I (LPS core biosynthesis) | dTDP-rhamnose + 4 H+ + kdo-phospho-heptosyl-phospho-heptosyl-heptosyl-kdo2-lipidA => dTDP + inner core oligosaccharide lipid A | cytosol_0 | - | unknown gene | -
glucosyltransferase I (LPS core synthesis) | inner core oligosaccharide lipid A + UDP-glucose => UDP + glucosyl-inner core oligosaccharide lipid A + 4 H+ | cytosol_0 | - | unknown gene | -
galactosyltransferase I (LPS core synthesis) | glucosyl-inner core oligosaccharide lipid A + UDP-glucose => galactosyl-glucosyl-inner core oligosaccharide lipid A + UDP | cytosol_0 | - | unknown gene | -
glucosyltransferase II (LPS core synthesis) | galactosyl-glucosyl-inner core oligosaccharide lipid A + UDP-glucose => glucosyl-galactosyl-glucosyl-inner core oligosaccharide lipid A + UDP | cytosol_0 | - | unknown gene | -
glucosyltransferase III (LPS core synthesis) | glucosyl-galactosyl-glucosyl-inner core oligosaccharide lipid A + UDP-glucose => UDP + glucosyl-glucosyl-galactosyl-glucosyl-inner core oligosaccharide lipid A | cytosol_0 | - | unknown gene | -
heptosyltransferase IV (LPS core synthesis) | ADP-L-glycero-D-manno-heptose + glucosyl-glucosyl-galactosyl-glucosyl-inner core oligosaccharide lipid A => core oligosaccharide lipid A + ADP | cytosol_0 | - | unknown gene | -
RNA transcription | => RNA transcription | cytosol_0 | - | unknown gene | -
DNA replication | => DNA replication | cytosol_0 | - | unknown gene | -
Protein biosynthesis | => Protein biosynthesis | cytosol_0 | - | unknown gene | -
O-Succinylbenzoyl-CoA 1,4-dihydroxy-2-naphthoate-lyase | Succinylbenzoyl-CoA => 1-4-Dihydroxy-2-naphthoate + CoA | cytosol_0 | 4.1.3.36 | unknown gene | -
NADH dehydrogenase (menaquinone-8 & 0 protons) | NADH + H+ + Menaquinone 8 => NAD + Menaquinol 8 | cytosol_0 | 1.6.5.3 | ACZ81_RS10795 or ACZ81_RS05710 or ACZ81_RS18785 or ACZ81_RS07735 | -
Glycolate oxidase | Glycolate + Menaquinone 8 => Glyoxalate + Menaquinol 8 | cytosol_0 | - | ACZ81_RS17970 | -
Biotin synthase | S-Adenosyl-L-methionine + S + Dethiobiotin => L-Methionine + H+ + BIOT + 5'-Deoxyadenosine | cytosol_0 | 2.8.1.6 | ACZ81_RS06665 | -
ribonucleoside-triphosphate reductase (ATP) (flavodoxin) | ATP + flavodoxin (reduced) => H2O + dATP + flavodoxin (oxidized) | cytosol_0 | - | ACZ81_RS11170 or ACZ81_RS16415 | -
Nucleoside triphosphate pyrophosphorylase (datp) | H2O + dATP => PPi + 2 H+ + dAMP | cytosol_0 | 3.6.1.- | ACZ81_RS06390 or ACZ81_RS03565 | -
flavodoxin reductase (NADPH) | NADPH + H+ + flavodoxin (oxidized) <=> NADP + flavodoxin (reduced) | cytosol_0 | 1.18.1.2 | ACZ81_RS16415 or ACZ81_RS11170 | -
ribonucleoside-triphosphate reductase (GTP) (flavodoxin) | GTP + flavodoxin (reduced) => H2O + dGTP + flavodoxin (oxidized) | cytosol_0 | - | ACZ81_RS16415 or ACZ81_RS11170 | -
ribonucleoside-triphosphate reductase (CTP) (flavodoxin) | CTP + flavodoxin (reduced) => H2O + dCTP + flavodoxin (oxidized) | cytosol_0 | - | ACZ81_RS16415 or ACZ81_RS11170 | -
ribonucleoside-triphosphate reductase (UTP) (flavodoxin) | UTP + flavodoxin (reduced) => H2O + dUTP + flavodoxin (oxidized) | cytosol_0 | - | ACZ81_RS16415 or ACZ81_RS11170 | -
quinone reductase | NADH + H+ + 2-Demethylmenaquinone 8 => NAD + 2-Demethylmenaquinol 8 | cytosol_0 | 1.6.5.2, 1.6.5.3 | ACZ81_RS18785 or ACZ81_RS05710 or ACZ81_RS07735 | -
fumarate reductase | 2-Demethylmenaquinol 8 + Fumarate => 2-Demethylmenaquinone 8 + Succinate | cytosol_0 | 1.3.99.1 | unknown gene | -
quinone reductase | NADPH + H+ + 2-Demethylmenaquinone 8 => NADP + 2-Demethylmenaquinol 8 | cytosol_0 | 1.6.5.2, 1.6.99.6 | ACZ81_RS15715 | -
S-adenosylmethione:2-demethylmenaquinone methyltransferase | S-Adenosyl-L-methionine + 2-Demethylmenaquinone 8 => S-Adenosyl-homocysteine + H+ + Menaquinone 8 | cytosol_0 | - | ACZ81_RS17515 | -
dihydroorotic acid (menaquinone-8) | S-Dihydroorotate + Menaquinone 8 => Orotate + Menaquinol 8 | cytosol_0 | 1.3.3.1 | ACZ81_RS10255 | -
NADPH Quinone Reductase (Menaquinone-8) | NADPH + H+ + Menaquinone 8 => NADP + Menaquinol 8 | cytosol_0 | 1.6.99.6 | ACZ81_RS10795 or ACZ81_RS15715 | -
L-Lactate dehydrogenase (menaquinone) | L-Lactate + Menaquinone 8 => Pyruvate + Menaquinol 8 | cytosol_0 | 1.1.2.3 | ACZ81_RS16055 | -
Glycolate oxidase | Glycolate + 2-Demethylmenaquinone 8 => Glyoxalate + 2-Demethylmenaquinol 8 | cytosol_0 | - | ACZ81_RS17970 | -
reduced riboflavin NAD plus oxidoreductase | NADH + 2 H+ + Riboflavin <=> NAD + Reduced riboflavin | cytosol_0 | 1.5.1.30, 1.5.1.41 | ACZ81_RS17435 | -
reduced-riboflavin:NADP+ oxidoreductase | NADP + Reduced riboflavin <=> NADPH + 2 H+ + Riboflavin | cytosol_0 | 1.5.1.30, 1.5.1.41 | ACZ81_RS16285 or ACZ81_RS16290 or ACZ81_RS17435 | -
CDP-diacylglycerol synthetase (n-C18:0) | CTP + 1,2-dioctadecanoyl-sn-glycerol 3-phosphate => PPi + H+ + CDP-1,2-dioctadecanoylglycerol | cytosol_0 | 2.7.7.41 | ACZ81_RS04855 | -
CDP-diacylglycerol synthetase (n-C16:1) | CTP + 1,2-dihexadec-9-enoyl-sn-glycerol 3-phosphate => PPi + H+ + CDP-1,2-dihexadec-9-enoylglycerol | cytosol_0 | 2.7.7.41 | ACZ81_RS04855 | -
diacylglycerol kinase (n-C18:0) | ATP + 1,2-Diacyl-sn-glycerol dioctadecanoyl => ADP + 1,2-dioctadecanoyl-sn-glycerol 3-phosphate | cytosol_0 | 2.7.1.107 | ACZ81_RS10335 | -
Phosphatidate phosphatase (n-C18:0) | H2O + 1,2-dioctadecanoyl-sn-glycerol 3-phosphate => Phosphate + H+ + 1,2-Diacyl-sn-glycerol dioctadecanoyl | cytosol_0 | 3.1.3.4 | ACZ81_RS03085 | -
Phosphatidate phosphatase (n-C16:1) | H2O + 1,2-dihexadec-9-enoyl-sn-glycerol 3-phosphate => Phosphate + H+ + 1,2-Diacyl-sn-glycerol dihexadec-9-enoyl | cytosol_0 | 3.1.3.4 | ACZ81_RS03085 | -
diacylglycerol kinase (n-C16:1) | ATP + 1,2-Diacyl-sn-glycerol dihexadec-9-enoyl => ADP + 1,2-dihexadec-9-enoyl-sn-glycerol 3-phosphate | cytosol_0 | 2.7.1.107 | ACZ81_RS10335 | -
fatty-acid-CoA thioesterase (hexanoate) | H2O + Hexanoyl-CoA => CoA + H+ + Hexanoate | cytosol_0 | - | ACZ81_RS10170 | -
Acetyl-CoA:hexanoate-CoA transferase | Acetyl-CoA + Hexanoate <=> Acetate + Hexanoyl-CoA | cytosol_0 | 2.8.3.8 | ACZ81_RS10085 | -
S-Adenosyl-L-methionine hydrolase | L-Homoserine + 5-Methylthioadenosine + H+ => S-Adenosyl-L-methionine + H2O | cytosol_0 | 3.3.1.2 | unknown gene | -
Spermidine synthase | Putrescine + S-Adenosyl-L-methionine => Spermidine + 5-Methylthioadenosine + CO2 | cytosol_0 | - | unknown gene | -